Oscillatoria-nigro-viridis (paromita98/RECONSTRUCTION-OF-GENOME-SCALE-METABOLIC-MODEL): 4-hydroxymandelate degradation
Organism: an organism or community that the file does not name
3 reactions and 3 genes.

1. 4-hydroxybenzaldehyde:NAD+ oxidoreductase, EC 1.2.1.28
   H2O + NAD + p-Hydroxybenzaldehyde ⇌ 2 H+ + NADH + 4-Hydroxybenzoate  (cytosol)
   Genes: NC_019729_1_3263747_3262245
   KEGG R01293; MetaNetX MNXR105209

2. 4-hydroxybenzoate,NADPH:oxygen oxidoreductase (3-hydroxylating), EC 1.14.13.2
   H+ + O2 + NADPH + 4-Hydroxybenzoate → H2O + NADP + Protocatechuate  (cytosol)
   Genes: NC_019729_1_3871774_3870389 or NC_019729_1_6920296_6921609
   KEGG R01298; MetaNetX MNXR95009

3. 3-hydroxybenzaldehyde:NAD+ oxidoreductase, EC 1.2.1.28
   H2O + NAD + 3-Hydroxybenzaldehyde ⇌ 2 H+ + NADH + 3-Hydroxybenzoate  (cytosol)
   Genes: NC_019729_1_3263747_3262245
   KEGG R07667; MetaNetX MNXR111262

Genes: NC_019729_1_3263747_3262245, NC_019729_1_3871774_3870389, NC_019729_1_6920296_6921609